One subsystem of model_synecho (BioSystemsUM/biomeneco), a genome-scale metabolic model of an organism or community that the file does not name: 9 reactions.

1. 1.3 dTTP + 1.2 dCTP + 1.2 dGTP + 1.3 dATP => 5.1 Diphosphate + e-DNA
   1.18958 dGTP + 1.34101 dTTP + 1.24338 dCTP + 1.32434 dATP → 5.10752 Diphosphate + e-DNA  (cytoplasmic)

2. 0.1 e-Carbohydrate + 0.1 e-Lipid + 0.533 e-Protein + 0.027 e-DNA + 0.1 e-Cofactor + 0.136 e-RNA => 1 e-Biomass
   0.136 e-RNA + 0.1 e-Carbohydrate + 0.1 e-Lipid + 0.1 e-Cofactor + 0.027 e-DNA + 0.533 e-Protein → e-Biomass  (cytoplasmic)

3. 0.5 L-Glutamate + 0.7 Glycine + 0.8 L-Alanine + 0.5 L-Aspartate + 0.4 L-Lysine + 0.5 L-Serine + 0.5 L-Glutamine + 0.5 L-Arginine + 0.4 L-Phenylalanine + 0.1 L-Tryptophan + 0.2 L-Methionine + 0.3 L-Tyrosine + 0.1 L-Cysteine + L-Leucine + 0.2 L-Histidine + 0.5 L-Proline + 0.4 L-Asparagine + 0.5 L-Threonine + 0.6 L-Valine + 0.6 L-Isoleucine => 0.8 tRNA(Ala) + 0.5 tRNA(Arg) + 0.4 tRNA(Asn) + 0.5 tRNA(Asp) + 0.1 tRNA(Cys) + 0.7 tRNA(Gly) + 0.2 tRNA(His) + 0.6 tRNA(Ile) + tRNA(Leu) + 0.4 tRNA(Lys) + 0.2 tRNA(Met) + 0.4 tRNA(Phe) + 0.5 tRNA(Pro) + 0.5 tRNA(Gln) + 0.6 tRNA(Glu) + 0.6 tRNA(Val) + 0.5 tRNA(Ser) + 0.5 tRNA(Thr) + 0.1 tRNA(Trp) + 9 H2O + 0.3 tRNA(Tyr) + e-Protein
   0.383185 L-Lysyl-tRNA + 0.457252 L-Aspartyl-tRNA(Asp) + 0.169964 L-Histidyl-tRNA(His) + 0.566712 L-Isoleucyl-tRNA(Ile) + 0.550121 L-Glutamyl-tRNA(Glu) + 0.0911338 L-Cysteinyl-tRNA(Cys) + 0.455274 L-Arginyl-tRNA(Arg) + 1.02798 L-Leucyl-tRNA + 0.264311 L-Tyrosyl-tRNA(Tyr) + 0.360119 L-Phenylalanyl-tRNA(Phe) + 0.139559 L-Tryptophanyl-tRNA(Trp) + 0.176689 L-Methionyl-tRNA + 0.759548 L-Alanyl-tRNA + 0.503803 Glutaminyl-tRNA + 0.657669 Glycyl-tRNA(Gly) + 0.367337 L-Asparaginyl-tRNA(Asn) + 0.597149 L-Valyl-tRNA(Val) + 0.459189 L-Prolyl-tRNA(Pro) + 0.495851 L-Threonyl-tRNA(Thr) + 0.525658 L-Seryl-tRNA(Ser) → 0.525658 tRNA(Ser) + 9.00851 H2O + 0.457252 tRNA(Asp) + 0.176689 tRNA(Met) + 0.383185 tRNA(Lys) + 0.0911338 tRNA(Cys) + 0.367337 tRNA(Asn) + 0.597149 tRNA(Val) + 0.139559 tRNA(Trp) + 0.495851 tRNA(Thr) + 0.657669 tRNA(Gly) + 0.169964 tRNA(His) + 0.459189 tRNA(Pro) + 0.264311 tRNA(Tyr) + 0.759548 tRNA(Ala) + 0.550121 tRNA(Glu) + 0.455274 tRNA(Arg) + 0.360119 tRNA(Phe) + 1.02798 tRNA(Leu) + 0.566712 tRNA(Ile) + 0.503803 tRNA(Gln) + e-Protein  (cytoplasmic)

4. 0.3 Sulfoquinovosyldiacylglycerol + 0 Triacylglycerol + 0.1 Phosphatidylglycerol + 0.5 2-Acyl-3-O-(beta-D-galactosyl)-sn-glycerol + 0.3 Digalactosyl-diacylglycerol <=> e-Lipid
   0.466264 2-Acyl-3-O-(beta-D-galactosyl)-sn-glycerol + 0.325158 Digalactosyl-diacylglycerol + 0.122701 Phosphatidylglycerol + 0.312888 Sulfoquinovosyldiacylglycerol + 9.57069e-05 Triacylglycerol ⇌ e-Lipid  (cytoplasmic)

5. 1.0E-6 thiamine + 1.0E-6 FMN + 1.0E-6 ubiquinone + 1.0E-6 SAM + 1.0E-6 Riboflavin + 1.0E-6 NADP + 1.0E-6 CoA + 1.0E-6 heme + 1.0E-6 NAD + 1.0E-6 Pyridoxal phosphate + 1.0E-6 FAD + 1.0E-6 Glutathione + 1.0E-6 THF => 1 e-Cofactor
   1e-06 Tetrahydrofolate + 1e-06 NADPH + 1e-06 Heme + 1e-06 FAD + 1e-06 Thiamine + 1e-06 NADH + 1e-06 FMN + 1e-06 Glutathione + 1e-06 CoA + 1e-06 Pyridoxal phosphate + 1e-06 S-Adenosyl-L-methionine + 1e-06 Ubiquinone + 1e-06 Riboflavin → e-Cofactor  (cytoplasmic)

6. 0.8 Lipopolysaccharide + 0.7 Glycogen <=> e-Carbohydrate
   0.74 Glycogen + 0.753 Lipopolysaccharide ⇌ e-Carbohydrate  (cytoplasmic)

7. 0.8 Magnesium cation + 0.4 Orthophosphate + 0.4 Sodium cation + 0.7 Fe3+ + 0.7 Fe2+ + 0.4 Sulfate + 0.3 Manganese(2+) + 0.3 Cobalt ion + 0.3 Cu2+ + 17 Potassium catium + 1.1 ammonium + 0.5 Calcium catium + 0.3 Molybdate + 0.3 Zinc cation <=> e_Inorganic Ions
   0.30217 Cobalt ion + 0.377712 Sodium cation + 0.680361 Fe3+ + 0.680361 Fe2+ + 16.997 Potassium catium + 1.13314 ammonium + 0.30217 Manganese(2+) + 0.302383 Cu2+ + 0.377712 Orthophosphate + 0.755424 Magnesium cation + 0.377712 Sulfate + 0.30217 Zinc cation + 0.30217 Molybdate + 0.453255 Calcium catium ⇌ e-Inorganic Ions  (cytoplasmic)

8. 1.2 ATP + 1.2 GTP + 1.1 CTP + 1.3 UTP => 3.1 Diphosphate + e-RNA
   1.14986 CTP + 1.27118 UTP + 1.17634 GTP + 1.22823 ATP → 3.08895 Diphosphate + e-RNA  (cytoplasmic)

9. 0.7 Chlorophyll a + 0.2 Zeaxanthin + 0 alpha-Tocopherol + 0 gamma-Tocopherol + 0 beta-Tocopherol + 0 delta-Tocopherol + 0.1 Echinenone + 0.2 Phylloquinone + 0.1 beta-Carotene => e-pigment
   0.737294 Chlorophyll a + 0.0172751 delta-Tocopherol + 0.182707 Phylloquinone + 0.158781 Zeaxanthin + 0.0189999 alpha-Tocopherol + 0.00108017 gamma-Tocopherol + 0.14211 Echinenone + 0.00108017 beta-Tocopherol + 0.0934689 beta-Carotene → e-pigment  (cytoplasmic)

Subsystem: Biomass Pathway